One subsystem of KBase model GCF_000016185.1, a genome-scale metabolic model of Rhodospirillum centenum SW: 9 reactions and 7 genes.
The model file names no subsystems; reactions are grouped by the subsystem or pathway that their identifiers have in BiGG, VMH, KEGG or MetaCyc, so a group may be only a fragment of its pathway.

1. D-ribulose 5-phosphate formate-lyase (L-3,4-dihydroxybutan-2-one 4-phosphate-forming), EC 4.1.99.12
   D-Ribulose5-phosphate => Formate + H+ + 3-4-dihydroxy-2-butanone4-phosphate  (cytosol)
   Genes: RC1_RS06400 and RC1_RS14035

2. 5-amino-6-(D-ribitylamino)uracil butanedionetransferase, EC 2.5.1.78
   4--1-D-Ribitylamino-5-aminouracil + 3-4-dihydroxy-2-butanone4-phosphate <=> 2 H2O + Phosphate + H+ + 6-7-Dimethyl-8--1-D-ribityllumazine  (cytosol)
   Genes: RC1_RS06395

3. 6,7-Dimethyl-8-(1-D-ribityl)lumazine:6,7-dimethyl-8-(1-D-ribityl)lumazine 2,3-butanediyltransferase, EC 2.5.1.9
   H+ + 2 6-7-Dimethyl-8--1-D-ribityllumazine => Riboflavin + 4--1-D-Ribitylamino-5-aminouracil  (cytosol)
   Genes: RC1_RS06405

4. ATP:riboflavin 5'-phosphotransferase, EC 2.7.1.26
   ATP + Riboflavin <=> ADP + FMN + H+  (cytosol)
   Genes: RC1_RS17130

5. ATP:FMN adenylyltransferase, EC 2.7.7.2
   ATP + FMN => PPi + FAD  (cytosol)
   Genes: RC1_RS17130

6. GTP 7,8-8,9-dihydrolase (diphosphate-forming), EC 3.5.4.25
   3 H2O + GTP => PPi + Formate + 3 H+ + 2,5-Diamino-6-(5'-phosphoribosylamino)-4-pyrimidineone  (cytosol)
   Genes: RC1_RS06400 and RC1_RS14035

7. 2,5-Diamino-6-hydroxy-4-(5-phosphoribosylamino)-pyrimidine 2-aminohydrolase, EC 3.5.4.26
   H2O + H+ + 2,5-Diamino-6-(5'-phosphoribosylamino)-4-pyrimidineone => NH3 + 5-Amino-6--5-phosphoribosylaminouracil  (cytosol)
   Genes: RC1_RS06410 and RC1_RS15040

8. 5-amino-6-(5-phosphoribitylamino)uracil:NADP+ 1'-oxidoreductase, EC 1.1.1.193
   NADP + 5-Amino-6--5-phosphoribitylaminouracil <=> NADPH + H+ + 5-Amino-6--5-phosphoribosylaminouracil  (cytosol)
   Genes: RC1_RS06410 and RC1_RS15040

9. pyrimidine phosphatase, EC 3.1.3.-, 3.1.3.104
   H2O + 5-Amino-6--5-phosphoribitylaminouracil => Phosphate + 4--1-D-Ribitylamino-5-aminouracil  (cytosol)

Genes: RC1_RS06400, RC1_RS14035, RC1_RS17130, RC1_RS06395, RC1_RS06405, RC1_RS06410, RC1_RS15040

Subsystem: Riboflavin metabolism